ecModel_batch (SysBioChalmers/EnzymeConstrained_humanModels): Pool reactions
Organism: Homo sapiens
32 reactions and 13 genes.

1. HMR_0545
   0.0001 (10Z)-heptadecenoyl-CoA + 0.0001 (11Z)-docosenoyl-CoA + 0.0001 (11Z)-eicosenoyl-CoA + 0.0001 (11Z,14Z)-eicosadienoyl-CoA + 0.0001 (11Z,14Z,17Z)-eicosatrienoyl-CoA + 0.0001 (13Z)-docosenoyl-CoA + 0.0001 (13Z)-eicosenoyl-CoA + 0.0001 (13Z)-octadecenoyl-CoA + 0.0001 (13Z,16Z)-docosadienoyl-CoA + 0.0001 (15Z)-tetracosenoyl-CoA + 0.0008 (4Z,7Z,10Z,13Z,16Z)-docosapentaenoyl-CoA + 0.0268 (4Z,7Z,10Z,13Z,16Z,19Z)-docosahexaenoyl-CoA + 0.0001 (5Z,8Z,11Z)-eicosatrienoyl-CoA + 0.0068 (5Z,8Z,11Z,14Z,17Z)-eicosapentaenoyl-CoA + 0.0001 (6Z,9Z)-octadecadienoyl-CoA + 0.0024 (6Z,9Z,12Z,15Z)-octadecatetraenoyl-CoA + 0.0001 (6Z,9Z,12Z,15Z,18Z)-tetracosapentaenoyl-CoA + 0.0001 (6Z,9Z,12Z,15Z,18Z,21Z)-tetracosahexaenoyl-CoA + 0.0001 (7Z)-octadecenoyl-CoA + 0.0001 (7Z)-tetradecenoyl-CoA + 0.0008 (7Z,10Z,13Z,16Z)-docosatetraenoyl-CoA + 0.0053 (7Z,10Z,13Z,16Z,19Z)-docosapentaenoyl-CoA + 0.0001 (8Z,11Z)-eicosadienoyl-CoA + 0.0001 (8Z,11Z,14Z,17Z)-eicosatetraenoyl-CoA + 0.0001 (9E)-octadecenoyl-CoA + 0.0001 (9E)-tetradecenoyl-CoA + 0.0001 (9Z,12Z,15Z,18Z)-tetracosatetraenoyl-CoA + 0.0001 (9Z,12Z,15Z,18Z,21Z)-tetracosapentaenoyl-CoA + 0.0001 10,13,16,19-docosatetraenoyl-CoA + 0.0001 10,13,16-docosatrienoyl-CoA + 0.0001 12,15,18,21-tetracosatetraenoyl-CoA + 0.0001 13,16,19-docosatrienoyl-CoA + 0.0001 5-tetradecenoyl-CoA + 0.0288 7-hexadecenoyl-CoA + 0.0001 9-eicosenoyl-CoA + 0.0001 9-heptadecenoyl-CoA + 0.0544 arachidonyl-CoA + 0.0241 cis-vaccenoyl-CoA + 0.0091 dihomo-gamma-linolenoyl-CoA + 0.0001 docosanoyl-CoA + 0.0001 eicosanoyl-CoA + 0.0048 gamma-linolenoyl-CoA + 0.0001 heneicosanoyl-CoA + 0.0001 heptadecanoyl-CoA + 0.0001 hexacosanoyl-CoA + 0.0001 hexacosenoyl-CoA + 0.0001 lauroyl-CoA + 0.0031 linolenoyl-CoA + 0.16 linoleoyl-CoA + 0.0174 myristoyl-CoA + 0.0001 nonadecanoyl-CoA + 0.2632 oleoyl-CoA + 0.0001 palmitoleoyl-CoA + 0.27 palmitoyl-CoA + 0.0001 pentadecanoyl-CoA + 0.118 stearoyl-CoA + 0.0001 tetracosanoyl-CoA + 0.0001 tricosanoyl-CoA + 0.0001 tridecanoyl-CoA -> acyl-CoA-CL pool  (cytosol)

2. HMR_0546
   0.0001 (10Z)-heptadecenoyl-CoA + 0.0001 (11Z)-docosenoyl-CoA + 0.0001 (11Z)-eicosenoyl-CoA + 0.0001 (11Z,14Z)-eicosadienoyl-CoA + 0.0001 (11Z,14Z,17Z)-eicosatrienoyl-CoA + 0.0001 (13Z)-docosenoyl-CoA + 0.0001 (13Z)-eicosenoyl-CoA + 0.0001 (13Z)-octadecenoyl-CoA + 0.0001 (13Z,16Z)-docosadienoyl-CoA + 0.0001 (15Z)-tetracosenoyl-CoA + 0.0016 (4Z,7Z,10Z,13Z,16Z)-docosapentaenoyl-CoA + 0.0081 (4Z,7Z,10Z,13Z,16Z,19Z)-docosahexaenoyl-CoA + 0.0001 (5Z,8Z,11Z)-eicosatrienoyl-CoA + 0.0003 (5Z,8Z,11Z,14Z,17Z)-eicosapentaenoyl-CoA + 0.0001 (6Z,9Z)-octadecadienoyl-CoA + 0.0025 (6Z,9Z,12Z,15Z)-octadecatetraenoyl-CoA + 0.0001 (6Z,9Z,12Z,15Z,18Z)-tetracosapentaenoyl-CoA + 0.0001 (6Z,9Z,12Z,15Z,18Z,21Z)-tetracosahexaenoyl-CoA + 0.0001 (7Z)-octadecenoyl-CoA + 0.0001 (7Z)-tetradecenoyl-CoA + 0.0032 (7Z,10Z,13Z,16Z)-docosatetraenoyl-CoA + 0.0018 (7Z,10Z,13Z,16Z,19Z)-docosapentaenoyl-CoA + 0.0001 (8Z,11Z)-eicosadienoyl-CoA + 0.0001 (8Z,11Z,14Z,17Z)-eicosatetraenoyl-CoA + 0.0001 (9E)-octadecenoyl-CoA + 0.0001 (9E)-tetradecenoyl-CoA + 0.0001 (9Z,12Z,15Z,18Z)-tetracosatetraenoyl-CoA + 0.0001 (9Z,12Z,15Z,18Z,21Z)-tetracosapentaenoyl-CoA + 0.0001 10,13,16,19-docosatetraenoyl-CoA + 0.0001 10,13,16-docosatrienoyl-CoA + 0.0001 12,15,18,21-tetracosatetraenoyl-CoA + 0.0001 13,16,19-docosatrienoyl-CoA + 0.0001 5-tetradecenoyl-CoA + 0.0229 7-hexadecenoyl-CoA + 0.0001 9-eicosenoyl-CoA + 0.0001 9-heptadecenoyl-CoA + 0.0521 arachidonyl-CoA + 0.0217 cis-vaccenoyl-CoA + 0.0023 dihomo-gamma-linolenoyl-CoA + 0.0001 docosanoyl-CoA + 0.0001 eicosanoyl-CoA + 0.003 gamma-linolenoyl-CoA + 0.0001 heneicosanoyl-CoA + 0.0001 heptadecanoyl-CoA + 0.0001 hexacosanoyl-CoA + 0.0001 hexacosenoyl-CoA + 0.0001 lauroyl-CoA + 0.0119 linolenoyl-CoA + 0.281 linoleoyl-CoA + 0.0024 myristoyl-CoA + 0.0001 nonadecanoyl-CoA + 0.4226 oleoyl-CoA + 0.0001 palmitoleoyl-CoA + 0.12 palmitoyl-CoA + 0.0001 pentadecanoyl-CoA + 0.0384 stearoyl-CoA + 0.0001 tetracosanoyl-CoA + 0.0001 tricosanoyl-CoA + 0.0001 tridecanoyl-CoA -> acyl-CoA-LD-TG2 pool  (cytosol)

3. HMR_0547
   0.0001 (10Z)-heptadecenoyl-CoA + 0.0001 (11Z)-docosenoyl-CoA + 0.0001 (11Z)-eicosenoyl-CoA + 0.0001 (11Z,14Z)-eicosadienoyl-CoA + 0.0001 (11Z,14Z,17Z)-eicosatrienoyl-CoA + 0.0001 (13Z)-docosenoyl-CoA + 0.0001 (13Z)-eicosenoyl-CoA + 0.0001 (13Z)-octadecenoyl-CoA + 0.0001 (13Z,16Z)-docosadienoyl-CoA + 0.0001 (15Z)-tetracosenoyl-CoA + 0.0011 (4Z,7Z,10Z,13Z,16Z)-docosapentaenoyl-CoA + 0.0221 (4Z,7Z,10Z,13Z,16Z,19Z)-docosahexaenoyl-CoA + 0.0001 (5Z,8Z,11Z)-eicosatrienoyl-CoA + 0.0035 (5Z,8Z,11Z,14Z,17Z)-eicosapentaenoyl-CoA + 0.0001 (6Z,9Z)-octadecadienoyl-CoA + 0.0026 (6Z,9Z,12Z,15Z)-octadecatetraenoyl-CoA + 0.0001 (6Z,9Z,12Z,15Z,18Z)-tetracosapentaenoyl-CoA + 0.0001 (6Z,9Z,12Z,15Z,18Z,21Z)-tetracosahexaenoyl-CoA + 0.0001 (7Z)-octadecenoyl-CoA + 0.0001 (7Z)-tetradecenoyl-CoA + 0.0022 (7Z,10Z,13Z,16Z)-docosatetraenoyl-CoA + 0.0038 (7Z,10Z,13Z,16Z,19Z)-docosapentaenoyl-CoA + 0.0001 (8Z,11Z)-eicosadienoyl-CoA + 0.0001 (8Z,11Z,14Z,17Z)-eicosatetraenoyl-CoA + 0.0001 (9E)-octadecenoyl-CoA + 0.0001 (9E)-tetradecenoyl-CoA + 0.0001 (9Z,12Z,15Z,18Z)-tetracosatetraenoyl-CoA + 0.0001 (9Z,12Z,15Z,18Z,21Z)-tetracosapentaenoyl-CoA + 0.0001 10,13,16,19-docosatetraenoyl-CoA + 0.0001 10,13,16-docosatrienoyl-CoA + 0.0001 12,15,18,21-tetracosatetraenoyl-CoA + 0.0001 13,16,19-docosatrienoyl-CoA + 0.0001 5-tetradecenoyl-CoA + 0.014 7-hexadecenoyl-CoA + 0.0001 9-eicosenoyl-CoA + 0.0001 9-heptadecenoyl-CoA + 0.0264 arachidonyl-CoA + 0.0194 cis-vaccenoyl-CoA + 0.0141 dihomo-gamma-linolenoyl-CoA + 0.0001 docosanoyl-CoA + 0.0001 eicosanoyl-CoA + 0.0081 gamma-linolenoyl-CoA + 0.0001 heneicosanoyl-CoA + 0.0001 heptadecanoyl-CoA + 0.0001 hexacosanoyl-CoA + 0.0001 hexacosenoyl-CoA + 0.0001 lauroyl-CoA + 0.0023 linolenoyl-CoA + 0.278 linoleoyl-CoA + 0.003 myristoyl-CoA + 0.0001 nonadecanoyl-CoA + 0.4519 oleoyl-CoA + 0.0001 palmitoleoyl-CoA + 0.0849 palmitoyl-CoA + 0.0001 pentadecanoyl-CoA + 0.0584 stearoyl-CoA + 0.0001 tetracosanoyl-CoA + 0.0001 tricosanoyl-CoA + 0.0001 tridecanoyl-CoA -> acyl-CoA-LD-TG3 pool  (cytosol)

4. HMR_0548
   0.0005 (10Z)-heptadecenoyl-CoA + 0.0005 (11Z)-docosenoyl-CoA + 0.0005 (11Z)-eicosenoyl-CoA + 0.0005 (11Z,14Z)-eicosadienoyl-CoA + 0.0005 (11Z,14Z,17Z)-eicosatrienoyl-CoA + 0.0005 (13Z)-docosenoyl-CoA + 0.0005 (13Z)-eicosenoyl-CoA + 0.0005 (13Z)-octadecenoyl-CoA + 0.0005 (13Z,16Z)-docosadienoyl-CoA + 0.0005 (15Z)-tetracosenoyl-CoA + 0.0039 (4Z,7Z,10Z,13Z,16Z)-docosapentaenoyl-CoA + 0.0252 (4Z,7Z,10Z,13Z,16Z,19Z)-docosahexaenoyl-CoA + 0.0005 (5Z,8Z,11Z)-eicosatrienoyl-CoA + 0.0109 (5Z,8Z,11Z,14Z,17Z)-eicosapentaenoyl-CoA + 0.0005 (6Z,9Z)-octadecadienoyl-CoA + 0.0026 (6Z,9Z,12Z,15Z)-octadecatetraenoyl-CoA + 0.0005 (6Z,9Z,12Z,15Z,18Z)-tetracosapentaenoyl-CoA + 0.0005 (6Z,9Z,12Z,15Z,18Z,21Z)-tetracosahexaenoyl-CoA + 0.0005 (7Z)-octadecenoyl-CoA + 0.0005 (7Z)-tetradecenoyl-CoA + 0.0011 (7Z,10Z,13Z,16Z)-docosatetraenoyl-CoA + 0.0056 (7Z,10Z,13Z,16Z,19Z)-docosapentaenoyl-CoA + 0.0005 (8Z,11Z)-eicosadienoyl-CoA + 0.0178 (8Z,11Z,14Z,17Z)-eicosatetraenoyl-CoA + 0.0005 (9E)-octadecenoyl-CoA + 0.0005 (9E)-tetradecenoyl-CoA + 0.0005 (9Z,12Z,15Z,18Z)-tetracosatetraenoyl-CoA + 0.0005 (9Z,12Z,15Z,18Z,21Z)-tetracosapentaenoyl-CoA + 0.0005 10,13,16,19-docosatetraenoyl-CoA + 0.0005 10,13,16-docosatrienoyl-CoA + 0.0005 12,15,18,21-tetracosatetraenoyl-CoA + 0.0005 13,16,19-docosatrienoyl-CoA + 0.0005 5-tetradecenoyl-CoA + 0.0105 7-hexadecenoyl-CoA + 0.0005 9-eicosenoyl-CoA + 0.0005 9-heptadecenoyl-CoA + 0.0709 arachidonyl-CoA + 0.0271 cis-vaccenoyl-CoA + 0.0228 dihomo-gamma-linolenoyl-CoA + 0.0005 docosanoyl-CoA + 0.0005 eicosanoyl-CoA + 0.0036 gamma-linolenoyl-CoA + 0.0005 heneicosanoyl-CoA + 0.0005 heptadecanoyl-CoA + 0.0005 hexacosanoyl-CoA + 0.0005 hexacosenoyl-CoA + 0.0005 lauroyl-CoA + 0.0047 linolenoyl-CoA + 0.2479 linoleoyl-CoA + 0.0054 myristoyl-CoA + 0.0005 nonadecanoyl-CoA + 0.1143 oleoyl-CoA + 0.0005 palmitoleoyl-CoA + 0.2781 palmitoyl-CoA + 0.0005 pentadecanoyl-CoA + 0.1271 stearoyl-CoA + 0.0005 tetracosanoyl-CoA + 0.0005 tricosanoyl-CoA + 0.0005 tridecanoyl-CoA -> acyl-CoA-LD-PC pool  (cytosol)

5. HMR_0549
   0.0005 (10Z)-heptadecenoyl-CoA + 0.0005 (11Z)-docosenoyl-CoA + 0.0005 (11Z)-eicosenoyl-CoA + 0.0005 (11Z,14Z)-eicosadienoyl-CoA + 0.0005 (11Z,14Z,17Z)-eicosatrienoyl-CoA + 0.0005 (13Z)-docosenoyl-CoA + 0.0005 (13Z)-eicosenoyl-CoA + 0.0005 (13Z)-octadecenoyl-CoA + 0.0005 (13Z,16Z)-docosadienoyl-CoA + 0.0005 (15Z)-tetracosenoyl-CoA + 0.0052 (4Z,7Z,10Z,13Z,16Z)-docosapentaenoyl-CoA + 0.0459 (4Z,7Z,10Z,13Z,16Z,19Z)-docosahexaenoyl-CoA + 0.0005 (5Z,8Z,11Z)-eicosatrienoyl-CoA + 0.0221 (5Z,8Z,11Z,14Z,17Z)-eicosapentaenoyl-CoA + 0.0005 (6Z,9Z)-octadecadienoyl-CoA + 0.0025 (6Z,9Z,12Z,15Z)-octadecatetraenoyl-CoA + 0.0005 (6Z,9Z,12Z,15Z,18Z)-tetracosapentaenoyl-CoA + 0.0005 (6Z,9Z,12Z,15Z,18Z,21Z)-tetracosahexaenoyl-CoA + 0.0005 (7Z)-octadecenoyl-CoA + 0.0005 (7Z)-tetradecenoyl-CoA + 0.0007 (7Z,10Z,13Z,16Z)-docosatetraenoyl-CoA + 0.0067 (7Z,10Z,13Z,16Z,19Z)-docosapentaenoyl-CoA + 0.0005 (8Z,11Z)-eicosadienoyl-CoA + 0.0163 (8Z,11Z,14Z,17Z)-eicosatetraenoyl-CoA + 0.0005 (9E)-octadecenoyl-CoA + 0.0005 (9E)-tetradecenoyl-CoA + 0.0005 (9Z,12Z,15Z,18Z)-tetracosatetraenoyl-CoA + 0.0005 (9Z,12Z,15Z,18Z,21Z)-tetracosapentaenoyl-CoA + 0.0005 10,13,16,19-docosatetraenoyl-CoA + 0.0005 10,13,16-docosatrienoyl-CoA + 0.0005 12,15,18,21-tetracosatetraenoyl-CoA + 0.0005 13,16,19-docosatrienoyl-CoA + 0.0005 5-tetradecenoyl-CoA + 0.0327 7-hexadecenoyl-CoA + 0.0005 9-eicosenoyl-CoA + 0.0005 9-heptadecenoyl-CoA + 0.2125 arachidonyl-CoA + 0.0285 cis-vaccenoyl-CoA + 0.0411 dihomo-gamma-linolenoyl-CoA + 0.0005 docosanoyl-CoA + 0.0005 eicosanoyl-CoA + 0.0011 gamma-linolenoyl-CoA + 0.0005 heneicosanoyl-CoA + 0.0005 heptadecanoyl-CoA + 0.0005 hexacosanoyl-CoA + 0.0005 hexacosenoyl-CoA + 0.0005 lauroyl-CoA + 0.0166 linolenoyl-CoA + 0.1312 linoleoyl-CoA + 0.0319 myristoyl-CoA + 0.0005 nonadecanoyl-CoA + 0.0619 oleoyl-CoA + 0.0005 palmitoleoyl-CoA + 0.1243 palmitoyl-CoA + 0.0005 pentadecanoyl-CoA + 0.1983 stearoyl-CoA + 0.0005 tetracosanoyl-CoA + 0.0005 tricosanoyl-CoA + 0.0005 tridecanoyl-CoA -> acyl-CoA-LD-PE pool  (cytosol)

6. HMR_0550
   0.0005 (10Z)-heptadecenoyl-CoA + 0.0005 (11Z)-docosenoyl-CoA + 0.0005 (11Z)-eicosenoyl-CoA + 0.0005 (11Z,14Z)-eicosadienoyl-CoA + 0.0005 (11Z,14Z,17Z)-eicosatrienoyl-CoA + 0.0005 (13Z)-docosenoyl-CoA + 0.0005 (13Z)-eicosenoyl-CoA + 0.0005 (13Z)-octadecenoyl-CoA + 0.0005 (13Z,16Z)-docosadienoyl-CoA + 0.0005 (15Z)-tetracosenoyl-CoA + 0.0055 (4Z,7Z,10Z,13Z,16Z)-docosapentaenoyl-CoA + 0.0931 (4Z,7Z,10Z,13Z,16Z,19Z)-docosahexaenoyl-CoA + 0.0005 (5Z,8Z,11Z)-eicosatrienoyl-CoA + 0.0286 (5Z,8Z,11Z,14Z,17Z)-eicosapentaenoyl-CoA + 0.0005 (6Z,9Z)-octadecadienoyl-CoA + 0.0025 (6Z,9Z,12Z,15Z)-octadecatetraenoyl-CoA + 0.0005 (6Z,9Z,12Z,15Z,18Z)-tetracosapentaenoyl-CoA + 0.0005 (6Z,9Z,12Z,15Z,18Z,21Z)-tetracosahexaenoyl-CoA + 0.0005 (7Z)-octadecenoyl-CoA + 0.0005 (7Z)-tetradecenoyl-CoA + 0.0043 (7Z,10Z,13Z,16Z)-docosatetraenoyl-CoA + 0.0329 (7Z,10Z,13Z,16Z,19Z)-docosapentaenoyl-CoA + 0.0005 (8Z,11Z)-eicosadienoyl-CoA + 0.0174 (8Z,11Z,14Z,17Z)-eicosatetraenoyl-CoA + 0.0005 (9E)-octadecenoyl-CoA + 0.0005 (9E)-tetradecenoyl-CoA + 0.0005 (9Z,12Z,15Z,18Z)-tetracosatetraenoyl-CoA + 0.0005 (9Z,12Z,15Z,18Z,21Z)-tetracosapentaenoyl-CoA + 0.0005 10,13,16,19-docosatetraenoyl-CoA + 0.0005 10,13,16-docosatrienoyl-CoA + 0.0005 12,15,18,21-tetracosatetraenoyl-CoA + 0.0005 13,16,19-docosatrienoyl-CoA + 0.0005 5-tetradecenoyl-CoA + 0.0058 7-hexadecenoyl-CoA + 0.0005 9-eicosenoyl-CoA + 0.0005 9-heptadecenoyl-CoA + 0.2005 arachidonyl-CoA + 0.0131 cis-vaccenoyl-CoA + 0.0089 dihomo-gamma-linolenoyl-CoA + 0.0005 docosanoyl-CoA + 0.0005 eicosanoyl-CoA + 0.0011 gamma-linolenoyl-CoA + 0.0005 heneicosanoyl-CoA + 0.0005 heptadecanoyl-CoA + 0.0005 hexacosanoyl-CoA + 0.0005 hexacosenoyl-CoA + 0.0005 lauroyl-CoA + 0.0035 linolenoyl-CoA + 0.0177 linoleoyl-CoA + 0.0055 myristoyl-CoA + 0.0005 nonadecanoyl-CoA + 0.0323 oleoyl-CoA + 0.0005 palmitoleoyl-CoA + 0.0337 palmitoyl-CoA + 0.0005 pentadecanoyl-CoA + 0.4731 stearoyl-CoA + 0.0005 tetracosanoyl-CoA + 0.0005 tricosanoyl-CoA + 0.0005 tridecanoyl-CoA -> acyl-CoA-LD-PS pool  (cytosol)

7. HMR_0551
   0.0005 (10Z)-heptadecenoyl-CoA + 0.0005 (11Z)-docosenoyl-CoA + 0.0005 (11Z)-eicosenoyl-CoA + 0.0005 (11Z,14Z)-eicosadienoyl-CoA + 0.0005 (11Z,14Z,17Z)-eicosatrienoyl-CoA + 0.0005 (13Z)-docosenoyl-CoA + 0.0005 (13Z)-eicosenoyl-CoA + 0.0005 (13Z)-octadecenoyl-CoA + 0.0005 (13Z,16Z)-docosadienoyl-CoA + 0.0005 (15Z)-tetracosenoyl-CoA + 0.0124 (4Z,7Z,10Z,13Z,16Z)-docosapentaenoyl-CoA + 0.0269 (4Z,7Z,10Z,13Z,16Z,19Z)-docosahexaenoyl-CoA + 0.0005 (5Z,8Z,11Z)-eicosatrienoyl-CoA + 0.0043 (5Z,8Z,11Z,14Z,17Z)-eicosapentaenoyl-CoA + 0.0005 (6Z,9Z)-octadecadienoyl-CoA + 0.0027 (6Z,9Z,12Z,15Z)-octadecatetraenoyl-CoA + 0.0005 (6Z,9Z,12Z,15Z,18Z)-tetracosapentaenoyl-CoA + 0.0005 (6Z,9Z,12Z,15Z,18Z,21Z)-tetracosahexaenoyl-CoA + 0.0005 (7Z)-octadecenoyl-CoA + 0.0005 (7Z)-tetradecenoyl-CoA + 0.0031 (7Z,10Z,13Z,16Z)-docosatetraenoyl-CoA + 0.0101 (7Z,10Z,13Z,16Z,19Z)-docosapentaenoyl-CoA + 0.0005 (8Z,11Z)-eicosadienoyl-CoA + 0.0179 (8Z,11Z,14Z,17Z)-eicosatetraenoyl-CoA + 0.0005 (9E)-octadecenoyl-CoA + 0.0005 (9E)-tetradecenoyl-CoA + 0.0005 (9Z,12Z,15Z,18Z)-tetracosatetraenoyl-CoA + 0.0005 (9Z,12Z,15Z,18Z,21Z)-tetracosapentaenoyl-CoA + 0.0005 10,13,16,19-docosatetraenoyl-CoA + 0.0005 10,13,16-docosatrienoyl-CoA + 0.0005 12,15,18,21-tetracosatetraenoyl-CoA + 0.0005 13,16,19-docosatrienoyl-CoA + 0.0005 5-tetradecenoyl-CoA + 0.0053 7-hexadecenoyl-CoA + 0.0005 9-eicosenoyl-CoA + 0.0005 9-heptadecenoyl-CoA + 0.2118 arachidonyl-CoA + 0.0266 cis-vaccenoyl-CoA + 0.0228 dihomo-gamma-linolenoyl-CoA + 0.0005 docosanoyl-CoA + 0.0005 eicosanoyl-CoA + 0.0012 gamma-linolenoyl-CoA + 0.0005 heneicosanoyl-CoA + 0.0005 heptadecanoyl-CoA + 0.0005 hexacosanoyl-CoA + 0.0005 hexacosenoyl-CoA + 0.0005 lauroyl-CoA + 0.0019 linolenoyl-CoA + 0.0678 linoleoyl-CoA + 0.0056 myristoyl-CoA + 0.0005 nonadecanoyl-CoA + 0.136 oleoyl-CoA + 0.0005 palmitoleoyl-CoA + 0.0678 palmitoyl-CoA + 0.0005 pentadecanoyl-CoA + 0.3553 stearoyl-CoA + 0.0005 tetracosanoyl-CoA + 0.0005 tricosanoyl-CoA + 0.0005 tridecanoyl-CoA -> acyl-CoA-LD-PI pool  (cytosol)

8. HMR_0553
   0.0001 (10Z)-heptadecenoyl-CoA + 0.0001 (11Z)-docosenoyl-CoA + 0.0001 (11Z)-eicosenoyl-CoA + 0.0001 (11Z,14Z)-eicosadienoyl-CoA + 0.0001 (11Z,14Z,17Z)-eicosatrienoyl-CoA + 0.0001 (13Z)-docosenoyl-CoA + 0.0001 (13Z)-eicosenoyl-CoA + 0.0001 (13Z)-octadecenoyl-CoA + 0.0001 (13Z,16Z)-docosadienoyl-CoA + 0.0001 (15Z)-tetracosenoyl-CoA + 0.0016 (4Z,7Z,10Z,13Z,16Z)-docosapentaenoyl-CoA + 0.0081 (4Z,7Z,10Z,13Z,16Z,19Z)-docosahexaenoyl-CoA + 0.0001 (5Z,8Z,11Z)-eicosatrienoyl-CoA + 0.0003 (5Z,8Z,11Z,14Z,17Z)-eicosapentaenoyl-CoA + 0.0001 (6Z,9Z)-octadecadienoyl-CoA + 0.0025 (6Z,9Z,12Z,15Z)-octadecatetraenoyl-CoA + 0.0001 (6Z,9Z,12Z,15Z,18Z)-tetracosapentaenoyl-CoA + 0.0001 (6Z,9Z,12Z,15Z,18Z,21Z)-tetracosahexaenoyl-CoA + 0.0001 (7Z)-octadecenoyl-CoA + 0.0001 (7Z)-tetradecenoyl-CoA + 0.0032 (7Z,10Z,13Z,16Z)-docosatetraenoyl-CoA + 0.0018 (7Z,10Z,13Z,16Z,19Z)-docosapentaenoyl-CoA + 0.0001 (8Z,11Z)-eicosadienoyl-CoA + 0.0001 (8Z,11Z,14Z,17Z)-eicosatetraenoyl-CoA + 0.0001 (9E)-octadecenoyl-CoA + 0.0001 (9E)-tetradecenoyl-CoA + 0.0001 (9Z,12Z,15Z,18Z)-tetracosatetraenoyl-CoA + 0.0001 (9Z,12Z,15Z,18Z,21Z)-tetracosapentaenoyl-CoA + 0.0001 10,13,16,19-docosatetraenoyl-CoA + 0.0001 10,13,16-docosatrienoyl-CoA + 0.0001 12,15,18,21-tetracosatetraenoyl-CoA + 0.0001 13,16,19-docosatrienoyl-CoA + 0.0001 5-tetradecenoyl-CoA + 0.0229 7-hexadecenoyl-CoA + 0.0001 9-eicosenoyl-CoA + 0.0001 9-heptadecenoyl-CoA + 0.0521 arachidonyl-CoA + 0.0217 cis-vaccenoyl-CoA + 0.0023 dihomo-gamma-linolenoyl-CoA + 0.0001 docosanoyl-CoA + 0.0001 eicosanoyl-CoA + 0.003 gamma-linolenoyl-CoA + 0.0001 heneicosanoyl-CoA + 0.0001 heptadecanoyl-CoA + 0.0001 hexacosanoyl-CoA + 0.0001 hexacosenoyl-CoA + 0.0001 lauroyl-CoA + 0.0119 linolenoyl-CoA + 0.281 linoleoyl-CoA + 0.0024 myristoyl-CoA + 0.0001 nonadecanoyl-CoA + 0.4226 oleoyl-CoA + 0.0001 palmitoleoyl-CoA + 0.12 palmitoyl-CoA + 0.0001 pentadecanoyl-CoA + 0.0384 stearoyl-CoA + 0.0001 tetracosanoyl-CoA + 0.0001 tricosanoyl-CoA + 0.0001 tridecanoyl-CoA -> acyl-CoA-bile-PC pool  (cytosol)

9. HMR_0559
   0.0005 1-acylglycerol-3P-10,13,16,19-doco + 0.0005 1-acylglycerol-3P-10,13,16-docosa + 0.0005 1-acylglycerol-3P-10-heptade + 0.0005 1-acylglycerol-3P-11,14,17-eico + 0.0005 1-acylglycerol-3P-11,14-eicosa + 0.0005 1-acylglycerol-3P-11-docose + 0.0005 1-acylglycerol-3P-11-eico + 0.0005 1-acylglycerol-3P-12,15,18,21-tetra + 0.0005 1-acylglycerol-3P-13,16,19-doco + 0.0005 1-acylglycerol-3P-13,16-docosa + 0.0005 1-acylglycerol-3P-13-docose + 0.0005 1-acylglycerol-3P-13-eicose + 0.0005 1-acylglycerol-3P-13-octade + 0.0005 1-acylglycerol-3P-15-tetra + 0.0269 1-acylglycerol-3P-4,7,10,13,16,19-doco + 0.0124 1-acylglycerol-3P-4,7,10,13,16-docosa + 0.0043 1-acylglycerol-3P-5,8,11,14,17-eico + 0.0005 1-acylglycerol-3P-5,8,11-eico + 0.0005 1-acylglycerol-3P-5-tetrade + 0.0005 1-acylglycerol-3P-6,9,12,15,18,21-tetra + 0.0005 1-acylglycerol-3P-6,9,12,15,18-tetraco + 0.0027 1-acylglycerol-3P-6,9,12,15-octa + 0.0005 1-acylglycerol-3P-6,9-octa + 0.0101 1-acylglycerol-3P-7,10,13,16,19-docosa + 0.0031 1-acylglycerol-3P-7,10,13,16-docosa + 0.0053 1-acylglycerol-3P-7-hexade + 0.0005 1-acylglycerol-3P-7-octade + 0.0005 1-acylglycerol-3P-7-tetrade + 0.0179 1-acylglycerol-3P-8,11,14,17-eico + 0.0005 1-acylglycerol-3P-8,11-eico + 0.0005 1-acylglycerol-3P-9,12,15,18,21-tetra + 0.0005 1-acylglycerol-3P-9,12,15,18-tetraco + 0.0005 1-acylglycerol-3P-9-eicose + 0.0005 1-acylglycerol-3P-9-heptade + 0.0005 1-acylglycerol-3P-9-octade + 0.0005 1-acylglycerol-3P-9-tetrade + 0.2118 1-acylglycerol-3P-arach + 0.0266 1-acylglycerol-3P-cis-vac + 0.0228 1-acylglycerol-3P-dihomo-gamma + 0.0005 1-acylglycerol-3P-docosa + 0.0005 1-acylglycerol-3P-eico + 0.0012 1-acylglycerol-3P-gamma-lin + 0.0005 1-acylglycerol-3P-heneico + 0.0005 1-acylglycerol-3P-heptade + 0.0005 1-acylglycerol-3P-hexacosa + 0.0005 1-acylglycerol-3P-hexecose + 0.0005 1-acylglycerol-3P-laur + 0.0678 1-acylglycerol-3P-lin + 0.0019 1-acylglycerol-3P-linolen + 0.0056 1-acylglycerol-3P-myrist + 0.0005 1-acylglycerol-3P-nanode + 0.136 1-acylglycerol-3P-ol + 0.0678 1-acylglycerol-3P-palm + 0.0005 1-acylglycerol-3P-palmn + 0.0005 1-acylglycerol-3P-pentade + 0.3553 1-acylglycerol-3P-stea + 0.0005 1-acylglycerol-3P-tetraco + 0.0005 1-acylglycerol-3P-trico + 0.0005 1-acylglycerol-3P-tridec -> 1-acylglycerol-3P-LD-PI pool  (cytosol)

10. HMR_0560
   0.002 1-acylglycerol-3P-10,13,16,19-doco + 0.002 1-acylglycerol-3P-10,13,16-docosa + 0.002 1-acylglycerol-3P-10-heptade + 0.002 1-acylglycerol-3P-11,14,17-eico + 0.002 1-acylglycerol-3P-11,14-eicosa + 0.002 1-acylglycerol-3P-11-docose + 0.002 1-acylglycerol-3P-11-eico + 0.002 1-acylglycerol-3P-12,15,18,21-tetra + 0.002 1-acylglycerol-3P-13,16,19-doco + 0.002 1-acylglycerol-3P-13,16-docosa + 0.002 1-acylglycerol-3P-13-docose + 0.002 1-acylglycerol-3P-13-eicose + 0.002 1-acylglycerol-3P-13-octade + 0.002 1-acylglycerol-3P-15-tetra + 0.003 1-acylglycerol-3P-4,7,10,13,16,19-doco + 0.002 1-acylglycerol-3P-4,7,10,13,16-docosa + 0.0068 1-acylglycerol-3P-5,8,11,14,17-eico + 0.002 1-acylglycerol-3P-5,8,11-eico + 0.002 1-acylglycerol-3P-5-tetrade + 0.002 1-acylglycerol-3P-6,9,12,15,18,21-tetra + 0.002 1-acylglycerol-3P-6,9,12,15,18-tetraco + 0.002 1-acylglycerol-3P-6,9,12,15-octa + 0.002 1-acylglycerol-3P-6,9-octa + 0.002 1-acylglycerol-3P-7,10,13,16,19-docosa + 0.002 1-acylglycerol-3P-7,10,13,16-docosa + 0.0358 1-acylglycerol-3P-7-hexade + 0.002 1-acylglycerol-3P-7-octade + 0.002 1-acylglycerol-3P-7-tetrade + 0.002 1-acylglycerol-3P-8,11,14,17-eico + 0.002 1-acylglycerol-3P-8,11-eico + 0.002 1-acylglycerol-3P-9,12,15,18,21-tetra + 0.002 1-acylglycerol-3P-9,12,15,18-tetraco + 0.002 1-acylglycerol-3P-9-eicose + 0.002 1-acylglycerol-3P-9-heptade + 0.002 1-acylglycerol-3P-9-octade + 0.002 1-acylglycerol-3P-9-tetrade + 0.0136 1-acylglycerol-3P-arach + 0.0453 1-acylglycerol-3P-cis-vac + 0.002 1-acylglycerol-3P-dihomo-gamma + 0.002 1-acylglycerol-3P-docosa + 0.002 1-acylglycerol-3P-eico + 0.002 1-acylglycerol-3P-gamma-lin + 0.002 1-acylglycerol-3P-heneico + 0.002 1-acylglycerol-3P-heptade + 0.002 1-acylglycerol-3P-hexacosa + 0.002 1-acylglycerol-3P-hexecose + 0.002 1-acylglycerol-3P-laur + 0.025 1-acylglycerol-3P-lin + 0.0075 1-acylglycerol-3P-linolen + 0.011 1-acylglycerol-3P-myrist + 0.002 1-acylglycerol-3P-nanode + 0.061 1-acylglycerol-3P-ol + 0.557 1-acylglycerol-3P-palm + 0.002 1-acylglycerol-3P-palmn + 0.002 1-acylglycerol-3P-pentade + 0.138 1-acylglycerol-3P-stea + 0.002 1-acylglycerol-3P-tetraco + 0.002 1-acylglycerol-3P-trico + 0.002 1-acylglycerol-3P-tridec -> 1-acylglycerol-3P-LD-SM pool  (cytosol)

11. HMR_0561
   0.0001 1-acylglycerol-3P-10,13,16,19-doco + 0.0001 1-acylglycerol-3P-10,13,16-docosa + 0.0001 1-acylglycerol-3P-10-heptade + 0.0001 1-acylglycerol-3P-11,14,17-eico + 0.0001 1-acylglycerol-3P-11,14-eicosa + 0.0001 1-acylglycerol-3P-11-docose + 0.0001 1-acylglycerol-3P-11-eico + 0.0001 1-acylglycerol-3P-12,15,18,21-tetra + 0.0001 1-acylglycerol-3P-13,16,19-doco + 0.0001 1-acylglycerol-3P-13,16-docosa + 0.0001 1-acylglycerol-3P-13-docose + 0.0001 1-acylglycerol-3P-13-eicose + 0.0001 1-acylglycerol-3P-13-octade + 0.0001 1-acylglycerol-3P-15-tetra + 0.0081 1-acylglycerol-3P-4,7,10,13,16,19-doco + 0.0016 1-acylglycerol-3P-4,7,10,13,16-docosa + 0.0003 1-acylglycerol-3P-5,8,11,14,17-eico + 0.0001 1-acylglycerol-3P-5,8,11-eico + 0.0001 1-acylglycerol-3P-5-tetrade + 0.0001 1-acylglycerol-3P-6,9,12,15,18,21-tetra + 0.0001 1-acylglycerol-3P-6,9,12,15,18-tetraco + 0.0025 1-acylglycerol-3P-6,9,12,15-octa + 0.0001 1-acylglycerol-3P-6,9-octa + 0.0018 1-acylglycerol-3P-7,10,13,16,19-docosa + 0.0032 1-acylglycerol-3P-7,10,13,16-docosa + 0.0229 1-acylglycerol-3P-7-hexade + 0.0001 1-acylglycerol-3P-7-octade + 0.0001 1-acylglycerol-3P-7-tetrade + 0.0001 1-acylglycerol-3P-8,11,14,17-eico + 0.0001 1-acylglycerol-3P-8,11-eico + 0.0001 1-acylglycerol-3P-9,12,15,18,21-tetra + 0.0001 1-acylglycerol-3P-9,12,15,18-tetraco + 0.0001 1-acylglycerol-3P-9-eicose + 0.0001 1-acylglycerol-3P-9-heptade + 0.0001 1-acylglycerol-3P-9-octade + 0.0001 1-acylglycerol-3P-9-tetrade + 0.0521 1-acylglycerol-3P-arach + 0.0217 1-acylglycerol-3P-cis-vac + 0.0023 1-acylglycerol-3P-dihomo-gamma + 0.0001 1-acylglycerol-3P-docosa + 0.0001 1-acylglycerol-3P-eico + 0.003 1-acylglycerol-3P-gamma-lin + 0.0001 1-acylglycerol-3P-heneico + 0.0001 1-acylglycerol-3P-heptade + 0.0001 1-acylglycerol-3P-hexacosa + 0.0001 1-acylglycerol-3P-hexecose + 0.0001 1-acylglycerol-3P-laur + 0.281 1-acylglycerol-3P-lin + 0.0119 1-acylglycerol-3P-linolen + 0.0024 1-acylglycerol-3P-myrist + 0.0001 1-acylglycerol-3P-nanode + 0.4226 1-acylglycerol-3P-ol + 0.12 1-acylglycerol-3P-palm + 0.0001 1-acylglycerol-3P-palmn + 0.0001 1-acylglycerol-3P-pentade + 0.0384 1-acylglycerol-3P-stea + 0.0001 1-acylglycerol-3P-tetraco + 0.0001 1-acylglycerol-3P-trico + 0.0001 1-acylglycerol-3P-tridec -> 1-acylglycerol-3P-bile-PC pool  (cytosol)

12. HMR_5238
   LDL remnant -> 25 2-lysolecithin pool + apoB100 + 110 CDP-diacylglycerol-LD-PI pool + 425 PC-LD pool + 30 PE-LD pool + 160 SM pool  (lysosome)

13. HMR_5247
   chylomicron remnant [lysosome] -> 2-lysolecithin pool [lysosome] + apoB48 [lysosome] + apoE [lysosome] + 2 cholesterol [lysosome] + 3 cholesterol-ester pool [lysosome] + PC-LD pool [lysosome] + PE-LD pool [lysosome] + PI pool [lysosome] + PS-LD pool [lysosome] + SM pool [cytosol] + 90 TAG-LD pool [lysosome]

14. HMR_0031
   0.19 1,2-diacylglycerol-LD-TAG pool + 0.0014 1-acyl-PE pool + 0.0024 1-radyl-2-acyl-sn-glycero-3-phosphocholine + 0.0006 2-lysolecithin pool + 0.005 cholesterol + 0.34 cholesterol-ester pool + 0.005 fatty acid-LD-TG1 pool + 0.0008 O-1-alk-1-enyl-2-acyl-sn-glycero-3-phosphoethanolamine + 0.0092 PC-LD pool + 0.0034 PE-LD pool + 0.0016 PI pool + 0.0002 PS-LD pool + 0.0004 SM pool + 0.44 TAG-LD pool -> lipid droplet  (cytosol)
   Genes: PLIN3 or PLIN2 or BSCL2 or FITM2

15. (arm) (arm_HMR_0032)
   lipid droplet -> pmet_HMR_0032  (cytosol)
   Genes: PRKACA or PRKACB or FABP4 or PPP1CA or PPP1CC or PPP1CB

16. (No1) (HMR_0032No1)
   0.00050186 prot_P17612 [extracellular] + pmet_HMR_0032 [cytosol] -> 0.19 1,2-diacylglycerol-LD-TAG pool [cytosol] + 0.0014 1-acyl-PE pool [cytosol] + 0.0024 1-radyl-2-acyl-sn-glycero-3-phosphocholine [cytosol] + 0.0006 2-lysolecithin pool [cytosol] + 0.005 cholesterol [cytosol] + 0.34 cholesterol-ester pool [cytosol] + 0.005 fatty acid-LD-TG1 pool [cytosol] + 0.0008 O-1-alk-1-enyl-2-acyl-sn-glycero-3-phosphoethanolamine [cytosol] + 0.0092 PC-LD pool [cytosol] + 0.0034 PE-LD pool [cytosol] + 0.0016 PI pool [cytosol] + 0.0002 PS-LD pool [cytosol] + 0.0004 SM pool [cytosol] + 0.44 TAG-LD pool [cytosol]
   Genes: PRKACA

17. (No2) (HMR_0032No2)
   0.00050186 prot_P22694 [extracellular] + pmet_HMR_0032 [cytosol] -> 0.19 1,2-diacylglycerol-LD-TAG pool [cytosol] + 0.0014 1-acyl-PE pool [cytosol] + 0.0024 1-radyl-2-acyl-sn-glycero-3-phosphocholine [cytosol] + 0.0006 2-lysolecithin pool [cytosol] + 0.005 cholesterol [cytosol] + 0.34 cholesterol-ester pool [cytosol] + 0.005 fatty acid-LD-TG1 pool [cytosol] + 0.0008 O-1-alk-1-enyl-2-acyl-sn-glycero-3-phosphoethanolamine [cytosol] + 0.0092 PC-LD pool [cytosol] + 0.0034 PE-LD pool [cytosol] + 0.0016 PI pool [cytosol] + 0.0002 PS-LD pool [cytosol] + 0.0004 SM pool [cytosol] + 0.44 TAG-LD pool [cytosol]
   Genes: PRKACB

18. (No3) (HMR_0032No3)
   1.634e-06 prot_P15090 [extracellular] + pmet_HMR_0032 [cytosol] -> 0.19 1,2-diacylglycerol-LD-TAG pool [cytosol] + 0.0014 1-acyl-PE pool [cytosol] + 0.0024 1-radyl-2-acyl-sn-glycero-3-phosphocholine [cytosol] + 0.0006 2-lysolecithin pool [cytosol] + 0.005 cholesterol [cytosol] + 0.34 cholesterol-ester pool [cytosol] + 0.005 fatty acid-LD-TG1 pool [cytosol] + 0.0008 O-1-alk-1-enyl-2-acyl-sn-glycero-3-phosphoethanolamine [cytosol] + 0.0092 PC-LD pool [cytosol] + 0.0034 PE-LD pool [cytosol] + 0.0016 PI pool [cytosol] + 0.0002 PS-LD pool [cytosol] + 0.0004 SM pool [cytosol] + 0.44 TAG-LD pool [cytosol]
   Genes: FABP4

19. (No4) (HMR_0032No4)
   1.634e-06 prot_P62136 [extracellular] + pmet_HMR_0032 [cytosol] -> 0.19 1,2-diacylglycerol-LD-TAG pool [cytosol] + 0.0014 1-acyl-PE pool [cytosol] + 0.0024 1-radyl-2-acyl-sn-glycero-3-phosphocholine [cytosol] + 0.0006 2-lysolecithin pool [cytosol] + 0.005 cholesterol [cytosol] + 0.34 cholesterol-ester pool [cytosol] + 0.005 fatty acid-LD-TG1 pool [cytosol] + 0.0008 O-1-alk-1-enyl-2-acyl-sn-glycero-3-phosphoethanolamine [cytosol] + 0.0092 PC-LD pool [cytosol] + 0.0034 PE-LD pool [cytosol] + 0.0016 PI pool [cytosol] + 0.0002 PS-LD pool [cytosol] + 0.0004 SM pool [cytosol] + 0.44 TAG-LD pool [cytosol]
   Genes: PPP1CA

20. (No5) (HMR_0032No5)
   1.634e-06 prot_P36873 [extracellular] + pmet_HMR_0032 [cytosol] -> 0.19 1,2-diacylglycerol-LD-TAG pool [cytosol] + 0.0014 1-acyl-PE pool [cytosol] + 0.0024 1-radyl-2-acyl-sn-glycero-3-phosphocholine [cytosol] + 0.0006 2-lysolecithin pool [cytosol] + 0.005 cholesterol [cytosol] + 0.34 cholesterol-ester pool [cytosol] + 0.005 fatty acid-LD-TG1 pool [cytosol] + 0.0008 O-1-alk-1-enyl-2-acyl-sn-glycero-3-phosphoethanolamine [cytosol] + 0.0092 PC-LD pool [cytosol] + 0.0034 PE-LD pool [cytosol] + 0.0016 PI pool [cytosol] + 0.0002 PS-LD pool [cytosol] + 0.0004 SM pool [cytosol] + 0.44 TAG-LD pool [cytosol]
   Genes: PPP1CC

21. (No6) (HMR_0032No6)
   1.634e-06 prot_P62140 [extracellular] + pmet_HMR_0032 [cytosol] -> 0.19 1,2-diacylglycerol-LD-TAG pool [cytosol] + 0.0014 1-acyl-PE pool [cytosol] + 0.0024 1-radyl-2-acyl-sn-glycero-3-phosphocholine [cytosol] + 0.0006 2-lysolecithin pool [cytosol] + 0.005 cholesterol [cytosol] + 0.34 cholesterol-ester pool [cytosol] + 0.005 fatty acid-LD-TG1 pool [cytosol] + 0.0008 O-1-alk-1-enyl-2-acyl-sn-glycero-3-phosphoethanolamine [cytosol] + 0.0092 PC-LD pool [cytosol] + 0.0034 PE-LD pool [cytosol] + 0.0016 PI pool [cytosol] + 0.0002 PS-LD pool [cytosol] + 0.0004 SM pool [cytosol] + 0.44 TAG-LD pool [cytosol]
   Genes: PPP1CB

22. HMR_10016
   0.0778 alanine + 0.0531 arginine + 0.0373 asparagine + 0.0547 aspartate + 0.014 cysteine + 0.0778 glutamate + 0.0442 glutamine + 0.0697 glycine + 0.0205 histidine + 0.0502 isoleucine + 0.095 leucine + 0.0716 lysine + 0.023 methionine + 0.0363 phenylalanine + 0.0499 proline + 0.0679 serine + 0.0526 threonine + 0.0096 tryptophan + 0.0274 tyrosine + 0.0674 valine -> protein pool  (cytosol)

23. HMR_10018
   0.41 choline + CTP + 0.38 ethanolamine + 0.1 inositol + 0.11 serine + phosphatidate -> CMP + PPi + phosphatidyl pool  (cytosol)

24. HMR_10020
   0.004256 (S)-dihydroorotate + 0.001372 2,3-bisphospho-D-glycerate + 0.002171 3-phospho-D-glycerate + 0.002548 3-phosphoserine + 0.000168 acetyl-CoA + 0.003295 ADP + 0.004615 AKG + 0.040409 alanine + 0.000243 AMP + 0.001476 arginine + 0.001245 asparagine + 0.086401 aspartate + 0.027057 ATP + 0.003381 citrate + 0.023369 CoA + 0.005194 CTP + 0.000486 cysteine + 0.000214 dCMP + 0.009415 DHAP + 0.008772 fructose-1,6-bisphosphate + 0.000562 fructose-6-phosphate + 0.002808 fumarate + 0.000816 GAP + 0.000174 GDP + 0.003908 glucose-6-phosphate + 0.36912 glutamate + 0.099753 glutamine + 0.021499 glycine + 0.000104 GMP + 0.017868 GSH + 0.000104 GSSG + 0.00392 GTP + 0.002374 histidine + 0.000185 isocitrate + 0.010185 isoleucine + 0.010185 leucine + 0.00293 lysine + 0.008043 malate + 0.0037 methionine + 0.002907 NAD+ + 0.000434 NADH + 0.000162 NADP+ + 0.000376 NADPH + 0.004864 phenylalanine + 0.010237 phenylpyruvate + 0.007133 proline + 0.034017 pyruvate + 0.000162 ribose-5-phosphate + 0.028134 serine + 0.038748 threonine + 0.001042 tryptophan + 0.005431 tyrosine + 0.00077 UDP + 0.00883 UDP-glucose + 0.000567 UDP-glucuronate + 0.051926 UDP-N-acetylglucosamine + 0.010208 UTP + 0.008761 valine -> metabolite pool  (cytosol)

25. HMR_0556
   0.0005 1-acylglycerol-3P-10,13,16,19-doco + 0.0005 1-acylglycerol-3P-10,13,16-docosa + 0.0005 1-acylglycerol-3P-10-heptade + 0.0005 1-acylglycerol-3P-11,14,17-eico + 0.0005 1-acylglycerol-3P-11,14-eicosa + 0.0005 1-acylglycerol-3P-11-docose + 0.0005 1-acylglycerol-3P-11-eico + 0.0005 1-acylglycerol-3P-12,15,18,21-tetra + 0.0005 1-acylglycerol-3P-13,16,19-doco + 0.0005 1-acylglycerol-3P-13,16-docosa + 0.0005 1-acylglycerol-3P-13-docose + 0.0005 1-acylglycerol-3P-13-eicose + 0.0005 1-acylglycerol-3P-13-octade + 0.0005 1-acylglycerol-3P-15-tetra + 0.0252 1-acylglycerol-3P-4,7,10,13,16,19-doco + 0.0039 1-acylglycerol-3P-4,7,10,13,16-docosa + 0.0109 1-acylglycerol-3P-5,8,11,14,17-eico + 0.0005 1-acylglycerol-3P-5,8,11-eico + 0.0005 1-acylglycerol-3P-5-tetrade + 0.0005 1-acylglycerol-3P-6,9,12,15,18,21-tetra + 0.0005 1-acylglycerol-3P-6,9,12,15,18-tetraco + 0.0026 1-acylglycerol-3P-6,9,12,15-octa + 0.0005 1-acylglycerol-3P-6,9-octa + 0.0056 1-acylglycerol-3P-7,10,13,16,19-docosa + 0.0011 1-acylglycerol-3P-7,10,13,16-docosa + 0.0105 1-acylglycerol-3P-7-hexade + 0.0005 1-acylglycerol-3P-7-octade + 0.0005 1-acylglycerol-3P-7-tetrade + 0.0178 1-acylglycerol-3P-8,11,14,17-eico + 0.0005 1-acylglycerol-3P-8,11-eico + 0.0005 1-acylglycerol-3P-9,12,15,18,21-tetra + 0.0005 1-acylglycerol-3P-9,12,15,18-tetraco + 0.0005 1-acylglycerol-3P-9-eicose + 0.0005 1-acylglycerol-3P-9-heptade + 0.0005 1-acylglycerol-3P-9-octade + 0.0005 1-acylglycerol-3P-9-tetrade + 0.0709 1-acylglycerol-3P-arach + 0.0271 1-acylglycerol-3P-cis-vac + 0.0228 1-acylglycerol-3P-dihomo-gamma + 0.0005 1-acylglycerol-3P-docosa + 0.0005 1-acylglycerol-3P-eico + 0.0036 1-acylglycerol-3P-gamma-lin + 0.0005 1-acylglycerol-3P-heneico + 0.0005 1-acylglycerol-3P-heptade + 0.0005 1-acylglycerol-3P-hexacosa + 0.0005 1-acylglycerol-3P-hexecose + 0.0005 1-acylglycerol-3P-laur + 0.2479 1-acylglycerol-3P-lin + 0.0047 1-acylglycerol-3P-linolen + 0.0054 1-acylglycerol-3P-myrist + 0.0005 1-acylglycerol-3P-nanode + 0.1143 1-acylglycerol-3P-ol + 0.2781 1-acylglycerol-3P-palm + 0.0005 1-acylglycerol-3P-palmn + 0.0005 1-acylglycerol-3P-pentade + 0.1271 1-acylglycerol-3P-stea + 0.0005 1-acylglycerol-3P-tetraco + 0.0005 1-acylglycerol-3P-trico + 0.0005 1-acylglycerol-3P-tridec -> 1-acylglycerol-3P-LD-PC pool  (cytosol)

26. (arm) (arm_HMR_0010)
   1-acylglycerol-VLDL pool + H2O -> pmet_HMR_0010  (cytosol)
   Genes: MGLL or ABHD12 or ABHD6

27. (No1) (HMR_0010No1)
   0.00024582 prot_Q99685 [extracellular] + pmet_HMR_0010 [cytosol] -> fatty acid-LD-TG1 pool [cytosol] + glycerol [cytosol]
   Genes: MGLL

28. (No2) (HMR_0010No2)
   0.00024582 prot_Q8N2K0 [extracellular] + pmet_HMR_0010 [cytosol] -> fatty acid-LD-TG1 pool [cytosol] + glycerol [cytosol]
   Genes: ABHD12

29. (No3) (HMR_0010No3)
   0.00024582 prot_Q9BV23 [extracellular] + pmet_HMR_0010 [cytosol] -> fatty acid-LD-TG1 pool [cytosol] + glycerol [cytosol]
   Genes: ABHD6

30. HMR_0688
   fatty acid-LD-PC pool -> 0.0005 (10Z)-heptadecenoic acid + 0.0005 (11Z,14Z)-eicosadienoic acid + 0.0005 (11Z,14Z,17Z)-eicosatrienoic acid + 0.0005 (13Z)-eicosenoic acid + 0.0005 (13Z)-octadecenoic acid + 0.0005 (13Z,16Z)-docosadienoic acid + 0.0039 (4Z,7Z,10Z,13Z,16Z)-DPA + 0.0005 (6Z,9Z)-octadecadienoic acid + 0.0005 (6Z,9Z,12Z,15Z,18Z)-TPA + 0.0005 (6Z,9Z,12Z,15Z,18Z,21Z)-THA + 0.0005 (7Z)-octadecenoic acid + 0.0005 (7Z)-tetradecenoic acid + 0.0005 (9E)-tetradecenoic acid + 0.0005 (9Z,12Z,15Z,18Z)-TTA + 0.0005 (9Z,12Z,15Z,18Z,21Z)-TPA + 0.0005 10,13,16,19-docosatetraenoic acid + 0.0005 10,13,16-docosatriynoic acid + 0.0005 12,15,18,21-tetracosatetraenoic acid + 0.0005 13,16,19-docosatrienoic acid + 0.0005 7-palmitoleic acid + 0.0005 8,11-eicosadienoic acid + 0.0005 9-eicosenoic acid + 0.0005 9-heptadecylenic acid + 0.0011 adrenic acid + 0.0709 arachidonate + 0.0005 behenic acid + 0.0005 cerotic acid + 0.0005 cis-cetoleic acid + 0.0005 cis-erucic acid + 0.0005 cis-gondoic acid + 0.0271 cis-vaccenic acid + 0.0252 DHA + 0.0228 dihomo-gamma-linolenate + 0.0056 DPA + 0.0005 eicosanoate + 0.0005 elaidate + 0.0109 EPA + 0.0036 gamma-linolenate + 0.0005 henicosanoic acid + 0.0005 lauric acid + 0.0005 lignocerate + 0.2479 linoleate + 0.0047 linolenate + 0.0005 margaric acid + 0.0005 mead acid + 0.0054 myristic acid + 0.0005 nervonic acid + 0.0005 nonadecylic acid + 0.1143 oleate + 0.0178 omega-3-arachidonic acid + 0.2781 palmitate + 0.0105 palmitolate + 0.0005 pentadecylic acid + 0.0005 physeteric acid + 0.1271 stearate + 0.0026 stearidonic acid + 0.0005 tricosanoic acid + 0.0005 tridecylic acid + 0.0005 ximenic acid  (cytosol)

31. (reversible) (HMR_0688_REV)
   0.0005 (10Z)-heptadecenoic acid + 0.0005 (11Z,14Z)-eicosadienoic acid + 0.0005 (11Z,14Z,17Z)-eicosatrienoic acid + 0.0005 (13Z)-eicosenoic acid + 0.0005 (13Z)-octadecenoic acid + 0.0005 (13Z,16Z)-docosadienoic acid + 0.0039 (4Z,7Z,10Z,13Z,16Z)-DPA + 0.0005 (6Z,9Z)-octadecadienoic acid + 0.0005 (6Z,9Z,12Z,15Z,18Z)-TPA + 0.0005 (6Z,9Z,12Z,15Z,18Z,21Z)-THA + 0.0005 (7Z)-octadecenoic acid + 0.0005 (7Z)-tetradecenoic acid + 0.0005 (9E)-tetradecenoic acid + 0.0005 (9Z,12Z,15Z,18Z)-TTA + 0.0005 (9Z,12Z,15Z,18Z,21Z)-TPA + 0.0005 10,13,16,19-docosatetraenoic acid + 0.0005 10,13,16-docosatriynoic acid + 0.0005 12,15,18,21-tetracosatetraenoic acid + 0.0005 13,16,19-docosatrienoic acid + 0.0005 7-palmitoleic acid + 0.0005 8,11-eicosadienoic acid + 0.0005 9-eicosenoic acid + 0.0005 9-heptadecylenic acid + 0.0011 adrenic acid + 0.0709 arachidonate + 0.0005 behenic acid + 0.0005 cerotic acid + 0.0005 cis-cetoleic acid + 0.0005 cis-erucic acid + 0.0005 cis-gondoic acid + 0.0271 cis-vaccenic acid + 0.0252 DHA + 0.0228 dihomo-gamma-linolenate + 0.0056 DPA + 0.0005 eicosanoate + 0.0005 elaidate + 0.0109 EPA + 0.0036 gamma-linolenate + 0.0005 henicosanoic acid + 0.0005 lauric acid + 0.0005 lignocerate + 0.2479 linoleate + 0.0047 linolenate + 0.0005 margaric acid + 0.0005 mead acid + 0.0054 myristic acid + 0.0005 nervonic acid + 0.0005 nonadecylic acid + 0.1143 oleate + 0.0178 omega-3-arachidonic acid + 0.2781 palmitate + 0.0105 palmitolate + 0.0005 pentadecylic acid + 0.0005 physeteric acid + 0.1271 stearate + 0.0026 stearidonic acid + 0.0005 tricosanoic acid + 0.0005 tridecylic acid + 0.0005 ximenic acid -> fatty acid-LD-PC pool  (cytosol)

32. HMR_10019
   H2O + 3 palmitate + sn-glycerol-3-phosphate + 0.27 stearate -> Pi + fatty acid pool  (cytosol)

Genes: PLIN3, PLIN2, BSCL2, FITM2, MGLL, ABHD12, ABHD6, PRKACA, PRKACB, FABP4, PPP1CA, PPP1CC, PPP1CB